Methionine Metabolism in an organism or community that the file does not name
Subsystem of iGC535_HCO3High (cristalzucsd/Nitrosomonaseuropaea), a genome-scale metabolic model of an organism or community that the file does not name. It holds 11 reactions and 10 genes.
The model file names no subsystems; reactions are grouped by the subsystem or pathway that their identifiers have in BiGG, VMH, KEGG or MetaCyc, so a group may be only a fragment of its pathway.

1. S-adenosylhomocysteine nucleosidase (AHCYSNS), EC 3.2.2.9
   S-Adenosyl-L-homocysteine + H2O → Adenine + S-Ribosyl-L-homocysteine  (cytosol)
   Genes: ALW85_RS10320

2. Homoserine O trans acetylase (HSERTA), EC 2.3.1.31
   Acetyl-CoA + L-Homoserine ⇌ O Acetyl L homoserine + Coenzyme A  (cytosol)
   Genes: ALW85_RS11410

3. O acetylhomoserine  thiol  lyase (AHSERL2), EC 2.5.1.49
   O Acetyl L homoserine + Hydrogen sulfide → Acetate + H+ + L-Homocysteine  (cytosol)
   Genes: ALW85_RS03655 or ALW85_RS08835

4. Cystathionine beta synthase (CYSTS), EC 4.2.1.22
   L-Homocysteine + L-Serine → L-Cystathionine + H2O  (cytosol)
   Genes: ALW85_RS07550

5. Cystathionine g lyase (CYSTGL), EC 4.4.1.1
   L-Cystathionine + H2O → 2-Oxobutanoate + L-Cysteine + Ammonium  (cytosol)
   Genes: ALW85_RS03655

6. Cystathionine b-lyase (CYSTL), EC 4.4.1.8
   L-Cystathionine + H2O → L-Homocysteine + Ammonium + Pyruvate  (cytosol)
   Genes: ALW85_RS12505

7. Methionine synthase (METS), EC 2.1.1.13
   5-Methyltetrahydrofolate + L-Homocysteine → H+ + L-Methionine + 5,6,7,8-Tetrahydrofolate  (cytosol)
   Genes: ALW85_RS08475

8. Methionine adenosyltransferase (METAT), EC 2.5.1.6
   ATP + H2O + L-Methionine → S-Adenosyl-L-methionine + Phosphate + Diphosphate  (cytosol)
   Genes: ALW85_RS03450

9. O-succinylhomoserine lyase (H2S) (SHSL2r), EC 2.5.1.-, 2.5.1.48
   Hydrogen sulfide + O-Succinyl-L-homoserine ⇌ H+ + L-Homocysteine + Succinate  (cytosol)
   Genes: ALW85_RS03655 or ALW85_RS08835

10. L-methionine-S-oxide reductase (METSOXR1), EC 1.8.4.13, 1.8.4.14
   L-Methionine Sulfoxide + Reduced thioredoxin → H2O + L-Methionine + Oxidized thioredoxin  (cytosol)
   Genes: ALW85_RS05390 and ALW85_RS08855

11. L-methionine-R-sulfoxide reductase (METSOXR2), EC 1.8.4.14
   L-methionine-R-sulfoxide + Reduced thioredoxin → H2O + L-Methionine + Oxidized thioredoxin  (cytosol)
   Genes: ALW85_RS05390 and ALW85_RS08855